A KEGG organism pathway
Organism: Geobacter sp. SVR (Prokaryotes > Bacteria > Thermodesulfobacteriota > Geobacter)
Projected from a reference pathway through KEGG orthologs, so not all of it need apply to this organism.

Interactions and regulation (reference wiring, genes placed by orthology):
Key: -> activation, -| inhibition, => induced expression, =| repressed expression, --- binding, -+- dissociation, ..> indirect effect, -/- lost interaction, ... state change.
iscS/dndA/nifS-1 -> rhdA group (rhdA, GSVR_15430 [TST], GSVR_15550 [TST], GSVR_24450 [TST])

Genes:
iscS (GSVR_09510): (GenBank) cysteine desulfurase IscS [K04487; EC 2.8.1.7]
dndA (GSVR_15130): (GenBank) cysteine desulfurase [K04487; EC 2.8.1.7]
nifS-1 (GSVR_25760): (GenBank) cysteine desulfurase NifS [K04487; EC 2.8.1.7]
GSVR_15430: hypothetical protein [K01011; EC 2.8.1.1, 2.8.1.2]
rhdA (GSVR_15540): (GenBank) sulfurtransferase [K01011; EC 2.8.1.1, 2.8.1.2]
GSVR_15550: hypothetical protein [K01011; EC 2.8.1.1, 2.8.1.2]
GSVR_24450: sulfurtransferase [K01011; EC 2.8.1.1, 2.8.1.2]
mnmA (GSVR_17070): (GenBank) tRNA-specific 2-thiouridylase MnmA [K00566; EC 2.8.1.13]
moaE (GSVR_08180): (GenBank) molybdopterin synthase [K03635; EC 2.8.1.12]
moaA_1 (GSVR_01730): (GenBank) GTP 3',8-cyclase [K03639; EC 4.1.99.22]
moaA_2 (GSVR_02660): (GenBank) GTP 3',8-cyclase [K03639; EC 4.1.99.22]
moaA_3 (GSVR_26900): (GenBank) GTP 3',8-cyclase [K03639; EC 4.1.99.22]
moaC (GSVR_39560): (GenBank) cyclic pyranopterin monophosphate synthase accessory protein [K03637; EC 4.6.1.17]
GSVR_16990: thiamine biosynthesis protein ThiS [K03154]
GSVR_40140: sulfur carrier protein ThiS [K03154]
GSVR_17010: Mov34/MPN/PAD-1 family protein [K21140; EC 3.13.1.6]

This pathway is Sulfur relay system - Geobacter sp. SVR.
KEGG pathway gev04122
Class: Genetic Information Processing > Folding, sorting and degradation
